One subsystem of SRR22360822_bin.19 (ParkinsonLab/Chicken_microbiome), a genome-scale metabolic model of an organism or community that the file does not name: 12 reactions and 1 gene.

1. ATP:2'-deoxy-5-hydroxymethylcytidine-5'-diphosphate phosphotransferase, EC 2.7.4.6
   ATP + 2'-Deoxy-5-hydroxymethylcytidine-5'-diphosphate ⇌ ADP + 2'-Deoxy-5-hydroxymethylcytidine-5'-triphosphate  (cytosol)
   Genes: k141_153188_1663_2286

2. ATP:UDP phosphotransferase, EC 2.7.4.6
   ATP + UDP ⇌ ADP + UTP  (cytosol)
   Genes: k141_153188_1663_2286

3. ATP:GDP phosphotransferase, EC 2.7.4.6
   ATP + GDP ⇌ ADP + GTP  (cytosol)
   Genes: k141_153188_1663_2286

4. ATP:nucleoside-diphosphate phosphotransferase, EC 2.7.4.6
   ATP + NDP ⇌ ADP + NTP  (cytosol)
   Genes: k141_153188_1663_2286

5. ATP:CDP phosphotransferase, EC 2.7.4.6
   ATP + CDP ⇌ ADP + CTP  (cytosol)
   Genes: k141_153188_1663_2286

6. ATP:IDP phosphotransferase, EC 2.7.4.6
   ATP + IDP ⇌ ADP + ITP  (cytosol)
   Genes: k141_153188_1663_2286

7. ATP:dADP phosphotransferase, EC 2.7.4.6
   ATP + dADP ⇌ ADP + dATP  (cytosol)
   Genes: k141_153188_1663_2286

8. ATP:dGDP phosphotransferase, EC 2.7.4.6
   ATP + dGDP ⇌ ADP + dGTP  (cytosol)
   Genes: k141_153188_1663_2286

9. ATP:dTDP phosphotransferase, EC 2.7.4.6
   ATP + dTDP ⇌ ADP + TTP  (cytosol)
   Genes: k141_153188_1663_2286

10. ATP:dCDP phosphotransferase, EC 2.7.4.6
   ATP + dCDP ⇌ ADP + dCTP  (cytosol)
   Genes: k141_153188_1663_2286

11. ATP:dUDP phosphotransferase, EC 2.7.4.6
   ATP + dUDP ⇌ ADP + dUTP  (cytosol)
   Genes: k141_153188_1663_2286

12. ATP:dIDP phosphotransferase, EC 2.7.4.6
   ATP + dIDP ⇌ ADP + dITP  (cytosol)
   Genes: k141_153188_1663_2286

Subsystem: pyrimidine deoxyribonucleotides de novo biosynthesis I